Cardiolipin Biosynthesis CL(a-13:0/a-15:0/i-14:0/i-14:0) (SMP0044118, PW045022)

Organism: Homo sapiens
Category: Metabolite Pathway / Disease

Summary
Cardiolipin (CL) is an important component of the inner mitochondrial membrane where it constitutes about 20% of the total lipid composition. It is essential for the optimal function of numerous enzymes that are involved in mitochondrial energy metabolism. (Wikipedia) Cardiolipin biosynthesis occurs mainly in the mitochondria, but there also exists an alternative synthesis route for CDP-diacylglycerol that takes place in the endoplasmic reticulum. This second route may supplement this pathway. All membrane-localized enzymes are coloured dark green in the image. First, dihydroxyacetone phosphate (or glycerone phosphate) from glycolysis is used by the cytosolic enzyme glycerol-3-phosphate dehydrogenase [NAD(+)] to synthesize sn-glycerol 3-phosphate. Second, the mitochondrial outer membrane enzyme glycerol-3-phosphate acyltransferase esterifies an acyl-group to the sn-1 position of sn-glycerol 3-phosphate to form 1-acyl-sn-glycerol 3-phosphate (lysophosphatidic acid or LPA). Third, the enzyme 1-acyl-sn-glycerol-3-phosphate acyltransferase converts LPA into phosphatidic acid (PA or 1,2-diacyl-sn-glycerol 3-phosphate) by esterifying an acyl-group to the sn-2 position of the glycerol backbone. PA is then transferred to the inner mitochondrial membrane to continue cardiolipin synthesis. Fourth, magnesium-dependent phosphatidate cytidylyltransferase catalyzes the conversion of PA into CDP-diacylglycerol. Fifth, CDP-diacylglycerol--glycerol-3-phosphate 3-phosphatidyltransferase synthesizes phosphatidylglycerophosphate (PGP). Sixth, phosphatidylglycerophosphatase and protein-tyrosine phosphatase dephosphorylates PGP to form phosphatidylglycerol (PG). Last, cardiolipin synthase catalyzes the synthesis of cardiolipin by transferring a phosphatidyl group from a second CDP-diacylglycerol to PG. It requires a divalent metal cation cofactor. Newly synthesized cardiolipins undergo remodeling, a process carried out by the enzyme tafazzin. A mutated tafazzin gene disrupts this post-synthetic remodeling and causes Barth syndrome (BTHS), an X-linked human disease (PMID: 16973164). BTHS patients seem to lack acyl specificity and consequently, many potential cardiolipin species can exist (PMID: 16226238).

Steps
1. NADH + Dihydroxyacetone phosphate + Hydrogen Ion => NAD + Glycerol 3-phosphate; enzyme: Glycerol-3-phosphate dehydrogenase [NAD(+)], cytoplasmic (GPD1)
2. Anteisotridecanoyl-CoA + Glycerol 3-phosphate => Coenzyme A + LPA(a-13:0/0:0); enzyme: Glycerol-3-phosphate acyltransferase 1, mitochondrial (GPAM)
3. Anteisopentadecanoyl-CoA + LPA(a-13:0/0:0) => Coenzyme A + PA(a-13:0/a-15:0); enzyme: 1-acyl-sn-glycerol-3-phosphate acyltransferase epsilon (AGPAT5)
4. Cytidine triphosphate + PA(a-13:0/a-15:0) => CDP-DG(a-13:0/a-15:0) + Pyrophosphate; enzyme: Phosphatidate cytidylyltransferase 2 (CDS2); EC 2.7.7.41
5. CDP-DG(a-13:0/a-15:0) + Glycerol 3-phosphate => Cytidine monophosphate + PGP(a-13:0/a-15:0); enzyme: CDP-diacylglycerol--glycerol-3-phosphate 3-phosphatidyltransferase, mitochondrial (PGS1); EC 2.7.8.5
6. Water + PGP(a-13:0/a-15:0) => PG(a-13:0/a-15:0) + Phosphate; enzyme: Phosphatidylglycerophosphatase and protein-tyrosine phosphatase 1 (PTPMT1)
7. PG(a-13:0/a-15:0) + CDP-DG(i-14:0/i-14:0) => Cytidine monophosphate + CL(a-13:0/a-15:0/i-14:0/i-14:0); enzyme: Cardiolipin synthase (CRLS1)

Linked pathways
Glycolysis via Dihydroxyacetone phosphate

Proteins
Phosphatidate cytidylyltransferase 2 (CDS2, O95674); Cardiolipin synthase (CRLS1, Q9UJA2); CDP-diacylglycerol--glycerol-3-phosphate 3-phosphatidyltransferase, mitochondrial (PGS1, Q32NB8); Glycerol-3-phosphate acyltransferase 1, mitochondrial (GPAM, Q9HCL2); Glycerol-3-phosphate dehydrogenase [NAD(+)], cytoplasmic (GPD1, P21695); Phosphatidylglycerophosphatase and protein-tyrosine phosphatase 1 (PTPMT1, Q8WUK0); 1-acyl-sn-glycerol-3-phosphate acyltransferase epsilon (AGPAT5, Q9NUQ2)

Metabolites
Anteisopentadecanoyl-CoA; Anteisotridecanoyl-CoA; CDP-DG(a-13:0/a-15:0); CDP-DG(i-14:0/i-14:0); CL(a-13:0/a-15:0/i-14:0/i-14:0); Coenzyme A; Cytidine monophosphate; Cytidine triphosphate; Dihydroxyacetone phosphate; Glycerol 3-phosphate; Hydrogen Ion; LPA(a-13:0/0:0); NAD; NADH; PA(a-13:0/a-15:0); PG(a-13:0/a-15:0); PGP(a-13:0/a-15:0); Phosphate; Pyrophosphate; Water

References
PMID 16678169, PMID 21173190, PMID 22409430, PMID 18238778, PMID 16460752, PMID 24549054, PMID 7772607, PMID 14702039, PMID 17974005